One subsystem of Core_model_1_0_0_alpha (Toepfer-Lab/C3-C4_spectrum), a genome-scale metabolic model of an organism or community that the file does not name: 7 reactions.

1. NADH-DEHYDROG-A-RXN:NADH dehydrogenase (ubiquinone), EC 1.6.5.3
   5 H+ [mitochondrion] + UBIQUINONE [mitochondrion innermembrane interacting with inter membrane space] + NADH [mitochondrion] -> 4 H+ [cytoplasm] + UBIQUINOL [mitochondrion innermembrane interacting with inter membrane space] + NAD [mitochondrion]

2. NADH-DEHYDROG-A-RXN:NADH dehydrogenase (ubiquinone), EC 1.6.5.3
   5 H+ [mitochondrion] + UBIQUINONE [mitochondrion innermembrane interacting with cristal space] + NADH [mitochondrion] -> 4 H+ [mitochondrial intermembrane space] + UBIQUINOL [mitochondrion innermembrane interacting with cristal space] + NAD [mitochondrion]

3. SUCCINATE-DEHYDROGENASE-UBIQUINONE-RXN:Succinate dehydrogenase (ubiquinone), EC 1.3.5.1
   Succinate [mitochondrion] + UBIQUINONE [mitochondrion innermembrane interacting with inter membrane space] -> Fumarate [mitochondrion] + UBIQUINOL [mitochondrion innermembrane interacting with inter membrane space]

4. SUCCINATE-DEHYDROGENASE-UBIQUINONE-RXN:Succinate dehydrogenase (ubiquinone), EC 1.3.5.1
   UBIQUINONE [mitochondrion innermembrane interacting with cristal space] + Succinate [mitochondrion] -> Fumarate [mitochondrion] + UBIQUINOL [mitochondrion innermembrane interacting with cristal space]

5. RXN-6883:NIL
   UBIQUINOL [mitochondrion innermembrane interacting with inter membrane space] + 2 Oxidized_Ferroproteins [mitochondrion] -> 2 H+ [mitochondrion] + 2 Reduced_Ferroproteins [mitochondrion] + UBIQUINONE [mitochondrion innermembrane interacting with inter membrane space]

6. RXN-6884:NIL
   4 H+ + 4 Reduced_Ferroproteins + OXYGEN-MOLECULE -> 4 Oxidized_Ferroproteins + 2 H2O  (mitochondrion)

7. RXN-6883:NIL
   2 Oxidized_Ferroproteins [mitochondrion] + UBIQUINOL [mitochondrion innermembrane interacting with cristal space] -> 2 H+ [mitochondrion] + 2 Reduced_Ferroproteins [mitochondrion] + UBIQUINONE [mitochondrion innermembrane interacting with cristal space]

Subsystem: aerobic respiration III (alternative oxidase pathway)